# De Novo Triacylglycerol Biosynthesis TG(i-19:0/22:0/15:0) (SMP0147360)

Organism: Mus musculus
Category: Metabolite Pathway / Metabolic

## Description
A triglyceride (TG, triacylglycerol, TAG, or triacylglyceride) is an ester derived from glycerol and three fatty acids. Triglycerides are the main constituents of body fat in humans and other animals, as well as vegetable fat. They are also present in the blood to enable the bidirectional transference of adipose fat and blood glucose from the liver, and are a major component of human skin oils. (Wikipedia) De novo biosynthesis of triglycerides is also known as the phosphatidic acid pathway, and it is mainly associated with the liver and adipose tissue. All membrane-localized enzymes are coloured dark green in the image. First, dihydroxyacetone phosphate (or glycerone phosphate) from glycolysis is used by the cytosolic enzyme glycerol-3-phosphate dehydrogenase [NAD(+)] to synthesize sn-glycerol 3-phosphate. Second, the mitochondrial outer membrane enzyme glycerol-3-phosphate acyltransferase esterifies an acyl-group to the sn-1 position of sn-glycerol 3-phosphate to form 1-acyl-sn-glycerol 3-phosphate (lysophosphatidic acid or LPA). The next three steps are localized to the endoplasmic reticulum membrane. The enzyme 1-acyl-sn-glycerol-3-phosphate acyltransferase converts LPA into phosphatidic acid (1,2-diacyl-sn-glycerol 3-phosphate) by esterifying an acyl-group to the sn-2 position of the glycerol backbone. Next, magnesium-dependent phosphatidate phosphatase catalyzes the conversion of phosphatidic acid into diacylglycerol. Last, the enzyme diacylglycerol O-acyltransferase synthesizes triacylglycerol from diacylglycerol and a fatty acyl-CoA.

## Proteins
Glycerol-3-phosphate dehydrogenase [NAD(+)], cytoplasmic (Gpd1, P13707)

## Metabolites
Coenzyme A; DG(i-19:0/22:0/0:0); Dihydroxyacetone phosphate; Docosanoyl-CoA; Glycerol 3-phosphate; Hydrogen Ion; Isononadecanoyl-CoA; LysoPA(i-19:0/0:0); NAD; NADH; PA(i-19:0/22:0); Pentadecanoyl-CoA; Phosphate; TG(i-19:0/22:0/15:0); Water

## Reactions among these elements
1. Dihydroxyacetone phosphate + NADH => Glycerol 3-phosphate + NAD; catalysed by Glycerol-3-phosphate dehydrogenase [NAD(+)], cytoplasmic (Gpd1)
2. Isononadecanoyl-CoA + Glycerol 3-phosphate => Coenzyme A + LysoPA(i-19:0/0:0); catalysed by Glycerol-3-phosphate acyltransferase (Gpam), glycerol-3-phosphate acyltransferase
3. LysoPA(i-19:0/0:0) + Docosanoyl-CoA => Coenzyme A + PA(i-19:0/22:0); catalysed by 1-Acyl-sn-glycerol-3-phosphate acyltransferase
4. PA(i-19:0/22:0) + Water => DG(i-19:0/22:0/0:0) + Phosphate; catalysed by Phosphatidate phosphatase
5. DG(i-19:0/22:0/0:0) + Pentadecanoyl-CoA => TG(i-19:0/22:0/15:0) + Coenzyme A; catalysed by Diacylglycerol O-acyltransferase

## References
PMID 3027100, PMID 3755721, PMID 3015943, PMID 1721057, PMID 16682971, PMID 16141072, PMID 9299423, PMID 14656967, PMID 15367102, PMID 11792863, PMID 11138012, PMID 9789033